Isolated in Homo sapiens (part 2 of 2)
Subsystem of ecModel_batch (SysBioChalmers/EnzymeConstrained_humanModels), a genome-scale metabolic model of Homo sapiens. It holds 383 reactions and 374 genes.

- pmet_HMR_9577 [cytosol] + 2.8058e-05 prot_P36894 [extracellular] → ADP [cytosol] + phosphoprotein [cytosol]. (No91), encoded by BMPR1A.
- pmet_HMR_9577 [cytosol] + 0.0010684 prot_P41279 [extracellular] → ADP [cytosol] + phosphoprotein [cytosol]. (No92), encoded by MAP3K8.
- pmet_HMR_9577 [cytosol] + 1.7361 prot_P23443 [extracellular] → ADP [cytosol] + phosphoprotein [cytosol]. (No93), encoded by RPS6KB1.
- pmet_HMR_9577 [cytosol] + 2.1368e-06 prot_P10644 [extracellular] → ADP [cytosol] + phosphoprotein [cytosol]. (No94), encoded by PRKAR1A.
- pmet_HMR_9577 [cytosol] + 1.7361 prot_Q9H422 [extracellular] → ADP [cytosol] + phosphoprotein [cytosol]. (No95), encoded by HIPK3.
- pmet_HMR_9577 [cytosol] + 2.8058e-05 prot_Q96RR4 [extracellular] → ADP [cytosol] + phosphoprotein [cytosol]. (No96), encoded by CAMKK2.
- pmet_HMR_9577 [cytosol] + 0.00028345 prot_Q16539 [extracellular] → ADP [cytosol] + phosphoprotein [cytosol]. (No97), encoded by MAPK14.
- pmet_HMR_9577 [cytosol] + 1.7361 prot_Q15208 [extracellular] → ADP [cytosol] + phosphoprotein [cytosol]. (No98), encoded by STK38.
- pmet_HMR_9577 [cytosol] + 1.7361 prot_Q9UPZ9 [extracellular] → ADP [cytosol] + phosphoprotein [cytosol]. (No99), encoded by CILK1.
- pmet_HMR_9577 [cytosol] + 1.7361 prot_Q13523 [extracellular] → ADP [cytosol] + phosphoprotein [cytosol]. (No100), encoded by PRP4K.
- 5.291e-05 prot_P33981 [extracellular] + pmet_HMR_9577 [cytosol] → ADP [cytosol] + phosphoprotein [cytosol]. (No101), encoded by TTK.
- pmet_HMR_9577 [cytosol] + 2.1368e-06 prot_Q9Y5P4 [extracellular] → ADP [cytosol] + phosphoprotein [cytosol]. (No102), encoded by CERT1.
- 5.291e-05 prot_Q9HAZ1 [extracellular] + pmet_HMR_9577 [cytosol] → ADP [cytosol] + phosphoprotein [cytosol]. (No103), encoded by CLK4.
- pmet_HMR_9577 [cytosol] + 1.7361 prot_P48729 [extracellular] → ADP [cytosol] + phosphoprotein [cytosol]. (No104), encoded by CSNK1A1.
- pmet_HMR_9577 [cytosol] + 2.1368e-06 prot_P13861 [extracellular] → ADP [cytosol] + phosphoprotein [cytosol]. (No105), encoded by PRKAR2A.
- pmet_HMR_9577 [cytosol] + 1.7361 prot_Q8NG66 [extracellular] → ADP [cytosol] + phosphoprotein [cytosol]. (No106), encoded by NEK11.
- pmet_HMR_9577 [cytosol] + 1.7361 prot_Q16644 [extracellular] → ADP [cytosol] + phosphoprotein [cytosol]. (No107), encoded by MAPKAPK3.
- pmet_HMR_9577 [cytosol] + 2.8058e-05 prot_Q13705 [extracellular] → ADP [cytosol] + phosphoprotein [cytosol]. (No108), encoded by ACVR2B.
- pmet_HMR_9577 [cytosol] + 1.7361 prot_P51957 [extracellular] → ADP [cytosol] + phosphoprotein [cytosol]. (No109), encoded by NEK4.
- pmet_HMR_9577 [cytosol] + 2.8058e-05 prot_Q04771 [extracellular] → ADP [cytosol] + phosphoprotein [cytosol]. (No110), encoded by ACVR1.
- pmet_HMR_9577 [cytosol] + 5.0505e-06 prot_O75716 [extracellular] → ADP [cytosol] + phosphoprotein [cytosol]. (No111), encoded by STK16.
- pmet_HMR_9577 [cytosol] + 1.7361 prot_Q96RG2 [extracellular] → ADP [cytosol] + phosphoprotein [cytosol]. (No112), encoded by PASK.
- pmet_HMR_9577 [cytosol] + 1.7361 prot_O00506 [extracellular] → ADP [cytosol] + phosphoprotein [cytosol]. (No113), encoded by STK25.
- pmet_HMR_9577 [cytosol] + 2.8058e-05 prot_O94806 [extracellular] → ADP [cytosol] + phosphoprotein [cytosol]. (No114), encoded by PRKD3.
- pmet_HMR_9577 [cytosol] + 1.7361 prot_Q2M2I8 [extracellular] → ADP [cytosol] + phosphoprotein [cytosol]. (No115), encoded by AAK1.
- pmet_HMR_9577 [cytosol] + 1.7361 prot_Q9P0L2 [extracellular] → ADP [cytosol] + phosphoprotein [cytosol]. (No116), encoded by MARK1.
- pmet_HMR_9577 [cytosol] + 1.7361 prot_Q9Y243 [extracellular] → ADP [cytosol] + phosphoprotein [cytosol]. (No117), encoded by AKT3.
- pmet_HMR_9577 [cytosol] + 0.00099206 prot_Q07002 [extracellular] → ADP [cytosol] + phosphoprotein [cytosol]. (No118), encoded by CDK18.
- pmet_HMR_9577 [cytosol] + 1.7361 prot_P51955 [extracellular] → ADP [cytosol] + phosphoprotein [cytosol]. (No119), encoded by NEK2.
- pmet_HMR_9577 [cytosol] + 1.7361 prot_Q15418 [extracellular] → ADP [cytosol] + phosphoprotein [cytosol]. (No120), encoded by RPS6KA1.
- pmet_HMR_9577 [cytosol] + 1.7361 prot_Q15831 [extracellular] → ADP [cytosol] + phosphoprotein [cytosol]. (No121), encoded by STK11.
- pmet_HMR_9577 [cytosol] + 1.7361 prot_O00141 [extracellular] → ADP [cytosol] + phosphoprotein [cytosol]. (No122), encoded by SGK1.
- pmet_HMR_9577 [cytosol] + 1.7361 prot_Q9HC98 [extracellular] → ADP [cytosol] + phosphoprotein [cytosol]. (No123), encoded by NEK6.
- pmet_HMR_9577 [cytosol] + 1.7361 prot_Q8TD19 [extracellular] → ADP [cytosol] + phosphoprotein [cytosol]. (No124), encoded by NEK9.
- pmet_HMR_9577 [cytosol] + 1.7361 prot_Q96GX5 [extracellular] → ADP [cytosol] + phosphoprotein [cytosol]. (No125), encoded by MASTL.
- pmet_HMR_9577 [cytosol] + 2.8058e-05 prot_P27037 [extracellular] → ADP [cytosol] + phosphoprotein [cytosol]. (No126), encoded by ACVR2A.
- pmet_HMR_9577 [cytosol] + 1.7361 prot_O14578 [extracellular] → ADP [cytosol] + phosphoprotein [cytosol]. (No127), encoded by CIT.
- pmet_HMR_9577 [cytosol] + 2.8058e-05 prot_Q16512 [extracellular] → ADP [cytosol] + phosphoprotein [cytosol]. (No128), encoded by PKN1.
- pmet_HMR_9577 [cytosol] + 0.00099206 prot_P24941 [extracellular] → ADP [cytosol] + phosphoprotein [cytosol]. (No129), encoded by CDK2.
- pmet_HMR_9577 [cytosol] + 1.7361 prot_Q9BRS2 [extracellular] → ADP [cytosol] + phosphoprotein [cytosol]. (No130), encoded by RIOK1.
- pmet_HMR_9577 [cytosol] + 2.1368e-06 prot_P35269 [extracellular] → ADP [cytosol] + phosphoprotein [cytosol]. (No131), encoded by GTF2F1.
- pmet_HMR_9577 [cytosol] + 1.7361 prot_Q8TDR2 [extracellular] → ADP [cytosol] + phosphoprotein [cytosol]. (No132), encoded by STK35.
- pmet_HMR_9577 [cytosol] + 1.7361 prot_Q96J92 [extracellular] → ADP [cytosol] + phosphoprotein [cytosol]. (No133), encoded by WNK4.
- 0.003268 prot_P36507 [extracellular] + pmet_HMR_9577 [cytosol] → ADP [cytosol] + phosphoprotein [cytosol]. (No134), encoded by MAP2K2.
- 5.291e-05 prot_Q92630 [extracellular] + pmet_HMR_9577 [cytosol] → ADP [cytosol] + phosphoprotein [cytosol]. (No135), encoded by DYRK2.
- pmet_HMR_9577 [cytosol] + 1.7361 prot_Q99640 [extracellular] → ADP [cytosol] + phosphoprotein [cytosol]. (No136), encoded by PKMYT1.
- pmet_HMR_9577 [cytosol] + 1.7361 prot_Q9P2K8 [extracellular] → ADP [cytosol] + phosphoprotein [cytosol]. (No137), encoded by EIF2AK4.
- pmet_HMR_9577 [cytosol] + 2.1368e-06 prot_P14314 [extracellular] → ADP [cytosol] + phosphoprotein [cytosol]. (No138), encoded by PRKCSH.
- pmet_HMR_9577 [cytosol] + 1.7361 prot_Q9BYT3 [extracellular] → ADP [cytosol] + phosphoprotein [cytosol]. (No139), encoded by STK33.
- pmet_HMR_9577 [cytosol] + 1.7361 prot_O96013 [extracellular] → ADP [cytosol] + phosphoprotein [cytosol]. (No140), encoded by PAK4.
- pmet_HMR_9577 [cytosol] + 0.0010684 prot_Q02779 [extracellular] → ADP [cytosol] + phosphoprotein [cytosol]. (No141), encoded by MAP3K10.
- pmet_HMR_9577 [cytosol] + 1.7361 prot_O95835 [extracellular] → ADP [cytosol] + phosphoprotein [cytosol]. (No142), encoded by LATS1.
- pmet_HMR_9577 [cytosol] + 2.1368e-06 prot_O43741 [extracellular] → ADP [cytosol] + phosphoprotein [cytosol]. (No143), encoded by PRKAB2.
- pmet_HMR_9577 [cytosol] + 1.7361 prot_Q13131 [extracellular] → ADP [cytosol] + phosphoprotein [cytosol]. (No144), encoded by PRKAA1.
- pmet_HMR_9577 [cytosol] + 5.291e-05 prot_Q6XUX3 [extracellular] → ADP [cytosol] + phosphoprotein [cytosol]. (No145), encoded by DSTYK.
- pmet_HMR_9577 [cytosol] + 1.7361 prot_O15075 [extracellular] → ADP [cytosol] + phosphoprotein [cytosol]. (No146), encoded by DCLK1.
- pmet_HMR_9577 [cytosol] + 1.7361 prot_P78368 [extracellular] → ADP [cytosol] + phosphoprotein [cytosol]. (No147), encoded by CSNK1G2.
- pmet_HMR_9577 [cytosol] + 0.00099206 prot_P50613 [extracellular] → ADP [cytosol] + phosphoprotein [cytosol]. (No148), encoded by CDK7.
- pmet_HMR_9577 [cytosol] + 2.1368e-06 prot_O43187 [extracellular] → ADP [cytosol] + phosphoprotein [cytosol]. (No149), encoded by IRAK2.
- pmet_HMR_9577 [cytosol] + 2.8058e-05 prot_Q14012 [extracellular] → ADP [cytosol] + phosphoprotein [cytosol]. (No150), encoded by CAMK1.
- pmet_HMR_9577 [cytosol] + 1.7361 prot_O75116 [extracellular] → ADP [cytosol] + phosphoprotein [cytosol]. (No151), encoded by ROCK2.
- pmet_HMR_9577 [cytosol] + 1.7361 prot_Q9P289 [extracellular] → ADP [cytosol] + phosphoprotein [cytosol]. (No152), encoded by STK26.
- pmet_HMR_9577 [cytosol] + 1.7361 prot_Q9H2K8 [extracellular] → ADP [cytosol] + phosphoprotein [cytosol]. (No153), encoded by TAOK3.
- pmet_HMR_9577 [cytosol] + 1.7361 prot_P78362 [extracellular] → ADP [cytosol] + phosphoprotein [cytosol]. (No154), encoded by SRPK2.
- pmet_HMR_9577 [cytosol] + 0.0010684 prot_O43318 [extracellular] → ADP [cytosol] + phosphoprotein [cytosol]. (No155), encoded by MAP3K7.
- pmet_HMR_9577 [cytosol] + 0.00099206 prot_P11802 [extracellular] → ADP [cytosol] + phosphoprotein [cytosol]. (No156), encoded by CDK4.
- pmet_HMR_9577 [cytosol] + 2.8058e-05 prot_P36896 [extracellular] → ADP [cytosol] + phosphoprotein [cytosol]. (No157), encoded by ACVR1B.
- pmet_HMR_9577 [cytosol] + 1.7361 prot_P51956 [extracellular] → ADP [cytosol] + phosphoprotein [cytosol]. (No158), encoded by NEK3.
- pmet_HMR_9577 [cytosol] + 1.7361 prot_Q96S38 [extracellular] → ADP [cytosol] + phosphoprotein [cytosol]. (No159), encoded by RPS6KC1.
- pmet_HMR_9577 [cytosol] + 0.00099206 prot_P50750 [extracellular] → ADP [cytosol] + phosphoprotein [cytosol]. (No160), encoded by CDK9.
- pmet_HMR_9577 [cytosol] + 1.7361 prot_P11309 [extracellular] → ADP [cytosol] + phosphoprotein [cytosol]. (No161), encoded by PIM1.
- pmet_HMR_9577 [cytosol] + 1.7361 prot_Q13546 [extracellular] → ADP [cytosol] + phosphoprotein [cytosol]. (No162), encoded by RIPK1.
- pmet_HMR_9577 [cytosol] + 1.7361 prot_Q96PY6 [extracellular] → ADP [cytosol] + phosphoprotein [cytosol]. (No163), encoded by NEK1.
- 0.003268 prot_Q13163 [extracellular] + pmet_HMR_9577 [cytosol] → ADP [cytosol] + phosphoprotein [cytosol]. (No164), encoded by MAP2K5.
- pmet_HMR_9577 [cytosol] + 0.00099206 prot_Q96Q40 [extracellular] → ADP [cytosol] + phosphoprotein [cytosol]. (No165), encoded by CDK15.
- pmet_HMR_9577 [cytosol] + 1.7361 prot_Q9NSY1 [extracellular] → ADP [cytosol] + phosphoprotein [cytosol]. (No166), encoded by BMP2K.
- pmet_HMR_9577 [cytosol] + 0.0010684 prot_Q12852 [extracellular] → ADP [cytosol] + phosphoprotein [cytosol]. (No167), encoded by MAP3K12.
- pmet_HMR_9577 [cytosol] + 1.7361 prot_Q6SA08 [extracellular] → ADP [cytosol] + phosphoprotein [cytosol]. (No168), encoded by TSSK4.
- pmet_HMR_9577 [cytosol] + 1.7361 prot_Q6PHR2 [extracellular] → ADP [cytosol] + phosphoprotein [cytosol]. (No169), encoded by ULK3.
- pmet_HMR_9577 [cytosol] + 1.7361 prot_O15530 [extracellular] → ADP [cytosol] + phosphoprotein [cytosol]. (No170), encoded by PDPK1.
- pmet_HMR_9577 [cytosol] + 1.7361 prot_Q8N4C8 [extracellular] → ADP [cytosol] + phosphoprotein [cytosol]. (No171), encoded by MINK1.
- pmet_HMR_9577 [cytosol] + 1.7361 prot_P48730 [extracellular] → ADP [cytosol] + phosphoprotein [cytosol]. (No172), encoded by CSNK1D.
- pmet_HMR_9577 [cytosol] + 1.7361 prot_P31749 [extracellular] → ADP [cytosol] + phosphoprotein [cytosol]. (No173), encoded by AKT1.
- pmet_HMR_9577 [cytosol] + 0.020042 prot_O00444 [extracellular] → ADP [cytosol] + phosphoprotein [cytosol]. (No174), encoded by PLK4.
- pmet_HMR_9577 [cytosol] + 0.0010684 prot_O95382 [extracellular] → ADP [cytosol] + phosphoprotein [cytosol]. (No175), encoded by MAP3K6.
- pmet_HMR_9577 [cytosol] + 1.4172e-05 prot_P22694 [extracellular] → ADP [cytosol] + phosphoprotein [cytosol]. (No176), encoded by PRKACB.
- 5.291e-05 prot_O43781 [extracellular] + pmet_HMR_9577 [cytosol] → ADP [cytosol] + phosphoprotein [cytosol]. (No177), encoded by DYRK3.
- pmet_HMR_9577 [cytosol] + 0.0010684 prot_Q5TCX8 [extracellular] → ADP [cytosol] + phosphoprotein [cytosol]. (No178), encoded by MAP3K21.
- pmet_HMR_9577 [cytosol] + 1.7361 prot_Q5VT25 [extracellular] → ADP [cytosol] + phosphoprotein [cytosol]. (No179), encoded by CDC42BPA.
- pmet_HMR_9577 [cytosol] + 2.8058e-05 prot_Q13557 [extracellular] → ADP [cytosol] + phosphoprotein [cytosol]. (No180), encoded by CAMK2D.
- pmet_HMR_9577 [cytosol] + 0.020042 prot_Q9NYY3 [extracellular] → ADP [cytosol] + phosphoprotein [cytosol]. (No181), encoded by PLK2.
- pmet_HMR_9577 [cytosol] + 1.7361 prot_Q86UE8 [extracellular] → ADP [cytosol] + phosphoprotein [cytosol]. (No182), encoded by TLK2.
- pmet_HMR_9577 [cytosol] + 1.7361 prot_O14936 [extracellular] → ADP [cytosol] + phosphoprotein [cytosol]. (No183), encoded by CASK.
- pmet_HMR_9577 [cytosol] + 1.7361 prot_P21675 [extracellular] → ADP [cytosol] + phosphoprotein [cytosol]. (No184), encoded by TAF1.
- pmet_HMR_9577 [cytosol] + 2.8058e-05 prot_Q13555 [extracellular] → ADP [cytosol] + phosphoprotein [cytosol]. (No185), encoded by CAMK2G.
- pmet_HMR_9577 [cytosol] + 1.7361 prot_Q13153 [extracellular] → ADP [cytosol] + phosphoprotein [cytosol]. (No186), encoded by PAK1.
- pmet_HMR_9577 [cytosol] + 1.7361 prot_Q13315 [extracellular] → ADP [cytosol] + phosphoprotein [cytosol]. (No187), encoded by ATM.
- pmet_HMR_9577 [cytosol] + 1.7361 prot_O14757 [extracellular] → ADP [cytosol] + phosphoprotein [cytosol]. (No188), encoded by CHEK1.
- pmet_HMR_9577 [cytosol] + 1.7361 prot_Q9UL54 [extracellular] → ADP [cytosol] + phosphoprotein [cytosol]. (No189), encoded by TAOK2.
- pmet_HMR_9577 [cytosol] + 1.7361 prot_Q9NRM7 [extracellular] → ADP [cytosol] + phosphoprotein [cytosol]. (No190), encoded by LATS2.
- pmet_HMR_9577 [cytosol] + 1.7361 prot_Q9Y6M4 [extracellular] → ADP [cytosol] + phosphoprotein [cytosol]. (No191), encoded by CSNK1G3.
- pmet_HMR_9577 [cytosol] + 1.7361 prot_Q8TDX7 [extracellular] → ADP [cytosol] + phosphoprotein [cytosol]. (No192), encoded by NEK7.
- pmet_HMR_9577 [cytosol] + 1.7361 prot_Q8TAS1 [extracellular] → ADP [cytosol] + phosphoprotein [cytosol]. (No193), encoded by UHMK1.
- pmet_HMR_9577 [cytosol] + 2.8058e-05 prot_Q16566 [extracellular] → ADP [cytosol] + phosphoprotein [cytosol]. (No194), encoded by CAMK4.
- pmet_HMR_9577 [cytosol] + 1.7361 prot_Q9NY57 [extracellular] → ADP [cytosol] + phosphoprotein [cytosol]. (No195), encoded by STK32B.
- pmet_HMR_9577 [cytosol] + 2.8058e-05 prot_P17252 [extracellular] → ADP [cytosol] + phosphoprotein [cytosol]. (No196), encoded by PRKCA.
- pmet_HMR_9577 [cytosol] + 1.7361 prot_Q38SD2 [extracellular] → ADP [cytosol] + phosphoprotein [cytosol]. (No197), encoded by LRRK1.
- pmet_HMR_9577 [cytosol] + 1.7361 prot_Q9UKE5 [extracellular] → ADP [cytosol] + phosphoprotein [cytosol]. (No198), encoded by TNIK.
- pmet_HMR_9577 [cytosol] + 0.00099206 prot_Q8IZL9 [extracellular] → ADP [cytosol] + phosphoprotein [cytosol]. (No199), encoded by CDK20.
- pmet_HMR_9577 [cytosol] + 0.00028345 prot_O15264 [extracellular] → ADP [cytosol] + phosphoprotein [cytosol]. (No200), encoded by MAPK13.
- pmet_HMR_9577 [cytosol] + 1.7361 prot_O60566 [extracellular] → ADP [cytosol] + phosphoprotein [cytosol]. (No201), encoded by BUB1B.
- pmet_HMR_9577 [cytosol] + 1.7361 prot_Q96Q15 [extracellular] → ADP [cytosol] + phosphoprotein [cytosol]. (No202), encoded by SMG1.
- 5.291e-05 prot_Q13627 [extracellular] + pmet_HMR_9577 [cytosol] → ADP [cytosol] + phosphoprotein [cytosol]. (No203), encoded by DYRK1A.
- pmet_HMR_9577 [cytosol] + 1.7361 prot_Q9BXM7 [extracellular] → ADP [cytosol] + phosphoprotein [cytosol]. (No204), encoded by PINK1.
- pmet_HMR_9577 [cytosol] + 1.7361 prot_P11801 [extracellular] → ADP [cytosol] + phosphoprotein [cytosol]. (No205), encoded by PSKH1.
- pmet_HMR_9577 [cytosol] + 2.8058e-05 prot_Q6P5Z2 [extracellular] → ADP [cytosol] + phosphoprotein [cytosol]. (No206), encoded by PKN3.
- pmet_HMR_9577 [cytosol] + 1.7361 prot_Q8TDC3 [extracellular] → ADP [cytosol] + phosphoprotein [cytosol]. (No207), encoded by BRSK1.
- pmet_HMR_9577 [cytosol] + 1.7361 prot_Q7L7X3 [extracellular] → ADP [cytosol] + phosphoprotein [cytosol]. (No208), encoded by TAOK1.
- pmet_HMR_9577 [cytosol] + 1.7361 prot_Q9Y2K2 [extracellular] → ADP [cytosol] + phosphoprotein [cytosol]. (No209), encoded by SIK3.
- pmet_HMR_9577 [cytosol] + 1.7361 prot_Q86SG6 [extracellular] → ADP [cytosol] + phosphoprotein [cytosol]. (No210), encoded by NEK8.
- pmet_HMR_9577 [cytosol] + 1.7361 prot_O75676 [extracellular] → ADP [cytosol] + phosphoprotein [cytosol]. (No211), encoded by RPS6KA4.
- pmet_HMR_9577 [cytosol] + 1.7361 prot_P49137 [extracellular] → ADP [cytosol] + phosphoprotein [cytosol]. (No212), encoded by MAPKAPK2.
- pmet_HMR_9577 [cytosol] + 1.7361 prot_Q86Z02 [extracellular] → ADP [cytosol] + phosphoprotein [cytosol]. (No213), encoded by HIPK1.
- pmet_HMR_9577 [cytosol] + 1.7361 prot_Q9NRP7 [extracellular] → ADP [cytosol] + phosphoprotein [cytosol]. (No214), encoded by STK36.
- pmet_HMR_9577 [cytosol] + 1.7361 prot_Q9H093 [extracellular] → ADP [cytosol] + phosphoprotein [cytosol]. (No215), encoded by NUAK2.
- pmet_HMR_9577 [cytosol] + 2.8058e-05 prot_P41743 [extracellular] → ADP [cytosol] + phosphoprotein [cytosol]. (No216), encoded by PRKCI.
- pmet_HMR_9577 [cytosol] + 1.7361 prot_Q9NRH2 [extracellular] → ADP [cytosol] + phosphoprotein [cytosol]. (No217), encoded by SNRK.
- pmet_HMR_9577 [cytosol] + 5.0505e-06 prot_Q05655 [extracellular] → ADP [cytosol] + phosphoprotein [cytosol]. (No218), encoded by PRKCD.
- pmet_HMR_9577 [cytosol] + 1.7361 prot_Q9UEE5 [extracellular] → ADP [cytosol] + phosphoprotein [cytosol]. (No219), encoded by STK17A.
- pmet_HMR_9577 [cytosol] + 1.7361 prot_Q00535 [extracellular] → ADP [cytosol] + phosphoprotein [cytosol]. (No220), encoded by CDK5.
- pmet_HMR_9577 [cytosol] + 2.8058e-05 prot_Q14296 [extracellular] → ADP [cytosol] + phosphoprotein [cytosol]. (No221), encoded by FASTK.
- pmet_HMR_9577 [cytosol] + 5.0505e-06 prot_Q14680 [extracellular] → ADP [cytosol] + phosphoprotein [cytosol]. (No222), encoded by MELK.
- pmet_HMR_9577 [cytosol] + 1.7361 prot_Q86UX6 [extracellular] → ADP [cytosol] + phosphoprotein [cytosol]. (No223), encoded by STK32C.
- pmet_HMR_9577 [cytosol] + 1.7361 prot_Q13418 [extracellular] → ADP [cytosol] + phosphoprotein [cytosol]. (No224), encoded by ILK.
- pmet_HMR_9577 [cytosol] + 5.0505e-06 prot_P30291 [extracellular] → ADP [cytosol] + phosphoprotein [cytosol]. (No225), encoded by WEE1.
- pmet_HMR_9577 [cytosol] + 0.00028345 prot_Q13164 [extracellular] → ADP [cytosol] + phosphoprotein [cytosol]. (No226), encoded by MAPK7.
- pmet_HMR_9577 [cytosol] + 0.020042 prot_P53350 [extracellular] → ADP [cytosol] + phosphoprotein [cytosol]. (No227), encoded by PLK1.
- pmet_HMR_9577 [cytosol] + 0.00099206 prot_Q9NYV4 [extracellular] → ADP [cytosol] + phosphoprotein [cytosol]. (No228), encoded by CDK12.
- pmet_HMR_9577 [cytosol] + 1.7361 prot_O43293 [extracellular] → ADP [cytosol] + phosphoprotein [cytosol]. (No229), encoded by DAPK3.
- pmet_HMR_9577 [cytosol] + 1.7361 prot_Q96C45 [extracellular] → ADP [cytosol] + phosphoprotein [cytosol]. (No230), encoded by ULK4.
- pmet_HMR_9577 [cytosol] + 1.7361 prot_Q12851 [extracellular] → ADP [cytosol] + phosphoprotein [cytosol]. (No231), encoded by MAP4K2.
- 0.003268 prot_Q96KB5 [extracellular] + pmet_HMR_9577 [cytosol] → ADP [cytosol] + phosphoprotein [cytosol]. (No232), encoded by PBK.
- pmet_HMR_9577 [cytosol] + 2.1368e-06 prot_Q8NB16 [extracellular] → ADP [cytosol] + phosphoprotein [cytosol]. (No233), encoded by MLKL.
- 0.003268 prot_Q02750 [extracellular] + pmet_HMR_9577 [cytosol] → ADP [cytosol] + phosphoprotein [cytosol]. (No234), encoded by MAP2K1.
- pmet_HMR_9577 [cytosol] + 1.7361 prot_Q9HCP0 [extracellular] → ADP [cytosol] + phosphoprotein [cytosol]. (No235), encoded by CSNK1G1.
- pmet_HMR_9577 [cytosol] + 1.7361 prot_O43683 [extracellular] → ADP [cytosol] + phosphoprotein [cytosol]. (No236), encoded by BUB1.
- pmet_HMR_9577 [cytosol] + 0.0010684 prot_Q9Y2U5 [extracellular] → ADP [cytosol] + phosphoprotein [cytosol]. (No237), encoded by MAP3K2.
- pmet_HMR_9577 [cytosol] + 1.7361 prot_Q9H0K1 [extracellular] → ADP [cytosol] + phosphoprotein [cytosol]. (No238), encoded by SIK2.
- pmet_HMR_9577 [cytosol] + 0.00099206 prot_P06493 [extracellular] → ADP [cytosol] + phosphoprotein [cytosol]. (No239), encoded by CDK1.
- pmet_HMR_9577 [cytosol] + 1.7361 prot_Q8N568 [extracellular] → ADP [cytosol] + phosphoprotein [cytosol]. (No240), encoded by DCLK2.
- pmet_HMR_9577 [cytosol] + 2.8058e-05 prot_Q02156 [extracellular] → ADP [cytosol] + phosphoprotein [cytosol]. (No241), encoded by PRKCE.
- pmet_HMR_9577 [cytosol] + 1.7361 prot_Q6DT37 [extracellular] → ADP [cytosol] + phosphoprotein [cytosol]. (No242), encoded by CDC42BPG.
- pmet_HMR_9577 [cytosol] + 1.7361 prot_Q9NZJ5 [extracellular] → ADP [cytosol] + phosphoprotein [cytosol]. (No243), encoded by EIF2AK3.
- pmet_HMR_9577 [cytosol] + 1.7361 prot_Q96S44 [extracellular] → ADP [cytosol] + phosphoprotein [cytosol]. (No244), encoded by TP53RK.
- pmet_HMR_9577 [cytosol] + 1.7361 prot_O95747 [extracellular] → ADP [cytosol] + phosphoprotein [cytosol]. (No245), encoded by OXSR1.
- pmet_HMR_9577 [cytosol] + 0.0010684 prot_Q16584 [extracellular] → ADP [cytosol] + phosphoprotein [cytosol]. (No246), encoded by MAP3K11.
- pmet_HMR_9577 [cytosol] + 0.020042 prot_Q9H4B4 [extracellular] → ADP [cytosol] + phosphoprotein [cytosol]. (No247), encoded by PLK3.
- pmet_HMR_9577 [cytosol] + 1.7361 prot_Q13535 [extracellular] → ADP [cytosol] + phosphoprotein [cytosol]. (No248), encoded by ATR.
- pmet_HMR_9577 [cytosol] + 1.7361 prot_Q9UBS0 [extracellular] → ADP [cytosol] + phosphoprotein [cytosol]. (No249), encoded by RPS6KB2.
- 5.291e-05 prot_P49760 [extracellular] + pmet_HMR_9577 [cytosol] → ADP [cytosol] + phosphoprotein [cytosol]. (No250), encoded by CLK2.
- pmet_HMR_9577 [cytosol] + 1.7361 prot_O75385 [extracellular] → ADP [cytosol] + phosphoprotein [cytosol]. (No251), encoded by ULK1.
- pmet_HMR_9577 [cytosol] + 1.7361 prot_P51812 [extracellular] → ADP [cytosol] + phosphoprotein [cytosol]. (No252), encoded by RPS6KA3.
- pmet_HMR_9577 [cytosol] + 1.7361 prot_O75460 [extracellular] → ADP [cytosol] + phosphoprotein [cytosol]. (No253), encoded by ERN1.
- pmet_HMR_9577 [cytosol] + 1.7361 prot_O14976 [extracellular] → ADP [cytosol] + phosphoprotein [cytosol]. (No254), encoded by GAK.
- pmet_HMR_9577 [cytosol] + 1.7361 prot_Q96GD4 [extracellular] → ADP [cytosol] + phosphoprotein [cytosol]. (No255), encoded by AURKB.
- 5.291e-05 prot_P49761 [extracellular] + pmet_HMR_9577 [cytosol] → ADP [cytosol] + phosphoprotein [cytosol]. (No256), encoded by CLK3.
- pmet_HMR_9577 [cytosol] + 1.7361 prot_Q13177 [extracellular] → ADP [cytosol] + phosphoprotein [cytosol]. (No257), encoded by PAK2.
- pmet_HMR_9577 [cytosol] + 1.7361 prot_P53671 [extracellular] → ADP [cytosol] + phosphoprotein [cytosol]. (No258), encoded by LIMK2.
- pmet_HMR_9577 [cytosol] + 2.8058e-05 prot_Q8IU85 [extracellular] → ADP [cytosol] + phosphoprotein [cytosol]. (No259), encoded by CAMK1D.
- pmet_HMR_9577 [cytosol] + 1.7361 prot_P57078 [extracellular] → ADP [cytosol] + phosphoprotein [cytosol]. (No260), encoded by RIPK4.
- pmet_HMR_9577 [cytosol] + 1.7361 prot_Q9UHD2 [extracellular] → ADP [cytosol] + phosphoprotein [cytosol]. (No261), encoded by TBK1.
- pmet_HMR_9577 [cytosol] + 1.7361 prot_O96017 [extracellular] → ADP [cytosol] + phosphoprotein [cytosol]. (No262), encoded by CHEK2.
- pmet_HMR_9577 [cytosol] + 1.7361 prot_P51817 [extracellular] → ADP [cytosol] + phosphoprotein [cytosol]. (No263), encoded by PRKX.
- pmet_HMR_9577 [cytosol] + 1.7361 prot_P51617 [extracellular] → ADP [cytosol] + phosphoprotein [cytosol]. (No264), encoded by IRAK1.
- pmet_HMR_9577 [cytosol] + 2.8058e-05 prot_Q15139 [extracellular] → ADP [cytosol] + phosphoprotein [cytosol]. (No265), encoded by PRKD1.
- pmet_HMR_9577 [cytosol] + 0.00099206 prot_Q15131 [extracellular] → ADP [cytosol] + phosphoprotein [cytosol]. (No266), encoded by CDK10.
- pmet_HMR_9577 [cytosol] + 0.00028345 prot_Q15759 [extracellular] → ADP [cytosol] + phosphoprotein [cytosol]. (No267), encoded by MAPK11.
- pmet_HMR_9577 [cytosol] + 1.7361 prot_P11274 [extracellular] → ADP [cytosol] + phosphoprotein [cytosol]. (No268), encoded by BCR.
- pmet_HMR_9577 [cytosol] + 0.00028345 prot_P53778 [extracellular] → ADP [cytosol] + phosphoprotein [cytosol]. (No269), encoded by MAPK12.
- pmet_HMR_9577 [cytosol] + 2.1368e-06 prot_P31321 [extracellular] → ADP [cytosol] + phosphoprotein [cytosol]. (No270), encoded by PRKAR1B.
- pmet_HMR_9577 [cytosol] + 1.7361 prot_Q99570 [extracellular] → ADP [cytosol] + phosphoprotein [cytosol]. (No271), encoded by PIK3R4.
- pmet_HMR_9577 [cytosol] + 1.7361 prot_P53355 [extracellular] → ADP [cytosol] + phosphoprotein [cytosol]. (No272), encoded by DAPK1.
- pmet_HMR_9577 [cytosol] + 0.0010684 prot_Q99683 [extracellular] → ADP [cytosol] + phosphoprotein [cytosol]. (No273), encoded by MAP3K5.
- pmet_HMR_9577 [cytosol] + 1.7361 prot_Q9NWZ3 [extracellular] → ADP [cytosol] + phosphoprotein [cytosol]. (No274), encoded by IRAK4.
- pmet_HMR_9577 [cytosol] + 1.7361 prot_Q86V86 [extracellular] → ADP [cytosol] + phosphoprotein [cytosol]. (No275), encoded by PIM3.
- pmet_HMR_9577 [cytosol] + 1.7361 prot_Q9UKI8 [extracellular] → ADP [cytosol] + phosphoprotein [cytosol]. (No276), encoded by TLK1.
- pmet_HMR_9577 [cytosol] + 1.7361 prot_Q9UEW8 [extracellular] → ADP [cytosol] + phosphoprotein [cytosol]. (No277), encoded by STK39.
- pmet_HMR_9577 [cytosol] + 1.7361 prot_Q9Y5S2 [extracellular] → ADP [cytosol] + phosphoprotein [cytosol]. (No278), encoded by CDC42BPB.
- pmet_HMR_9577 [cytosol] + 0.0010684 prot_Q99759 [extracellular] → ADP [cytosol] + phosphoprotein [cytosol]. (No279), encoded by MAP3K3.
- pmet_HMR_9577 [cytosol] + 2.8058e-05 prot_Q13873 [extracellular] → ADP [cytosol] + phosphoprotein [cytosol]. (No280), encoded by BMPR2.
- pmet_HMR_9577 [cytosol] + 1.7361 prot_P49842 [extracellular] → ADP [cytosol] + phosphoprotein [cytosol]. (No281), encoded by WHR1.
- pmet_HMR_9577 [cytosol] + 2.1368e-06 prot_P67870 [extracellular] → ADP [cytosol] + phosphoprotein [cytosol]. (No282), encoded by CSNK2B.
- pmet_HMR_9577 [cytosol] + 1.7361 prot_Q9Y2H1 [extracellular] → ADP [cytosol] + phosphoprotein [cytosol]. (No283), encoded by STK38L.
- pmet_HMR_9577 [cytosol] + 1.7361 prot_P49674 [extracellular] → ADP [cytosol] + phosphoprotein [cytosol]. (No284), encoded by CSNK1E.
- pmet_HMR_9577 [cytosol] + 0.00099206 prot_P21127 [extracellular] → ADP [cytosol] + phosphoprotein [cytosol]. (No285), encoded by CDK11B.
- pmet_HMR_9577 [cytosol] + 0.00099206 prot_Q00526 [extracellular] → ADP [cytosol] + phosphoprotein [cytosol]. (No286), encoded by CDK3.
- pmet_HMR_9577 [cytosol] + 1.7361 prot_P78527 [extracellular] → ADP [cytosol] + phosphoprotein [cytosol]. (No287), encoded by PRKDC.
- pmet_HMR_9577 [cytosol] + 2.8058e-05 prot_Q14164 [extracellular] → ADP [cytosol] + phosphoprotein [cytosol]. (No288), encoded by IKBKE.
- pmet_HMR_9578 [cytosol] + 1.634e-06 prot_O15297 [extracellular] → [protein] [cytosol] + H+ [cytosol] + Pi [cytosol]. (No51), encoded by PPM1D.
- pmet_HMR_9578 [cytosol] + 1.634e-06 prot_P62136 [extracellular] → [protein] [cytosol] + H+ [cytosol] + Pi [cytosol]. (No52), encoded by PPP1CA.
- 1.0767e-06 prot_Q8TE77 [extracellular] + pmet_HMR_9578 [cytosol] → [protein] [cytosol] + H+ [cytosol] + Pi [cytosol]. (No53), encoded by SSH3.
- pmet_HMR_9578 [cytosol] + 1.634e-06 prot_O14595 [extracellular] → [protein] [cytosol] + H+ [cytosol] + Pi [cytosol]. (No54), encoded by CTDSP2.
- pmet_HMR_9578 [cytosol] + 2.8607e-07 prot_P41236 [extracellular] → [protein] [cytosol] + H+ [cytosol] + Pi [cytosol]. (No55), encoded by PPP1R2.
- pmet_HMR_9578 [cytosol] + 1.634e-06 prot_P36873 [extracellular] → [protein] [cytosol] + H+ [cytosol] + Pi [cytosol]. (No56), encoded by PPP1CC.
- 1.0767e-06 prot_Q4G0W2 [extracellular] + pmet_HMR_9578 [cytosol] → [protein] [cytosol] + H+ [cytosol] + Pi [cytosol]. (No57), encoded by DUSP28.
- pmet_HMR_9578 [cytosol] + 1.634e-06 prot_P62140 [extracellular] → [protein] [cytosol] + H+ [cytosol] + Pi [cytosol]. (No58), encoded by PPP1CB.
- pmet_HMR_9578 [cytosol] + 1.634e-06 prot_Q96HS1 [extracellular] → [protein] [cytosol] + H+ [cytosol] + Pi [cytosol]. (No59), encoded by PGAM5.